Pseudomonas_E_yamanorum_MAG_01_testmultiplegenomes (TheMEMOLab/SalmonMicrobialGenomeAtlas_SMGA): genome-scale metabolic model of an organism or community that the file does not name
File Pseudomonas_E_yamanorum_MAG_01_testmultiplegenomes.mat in the GitHub repository TheMEMOLab/SalmonMicrobialGenomeAtlas_SMGA.

The model has 1189 reactions, 1150 metabolites and 808 genes. Metabolites by compartment: cytosol 1014, extracellular space 136.
The model file names no subsystems; reactions are grouped by the subsystem or pathway that their identifiers have in BiGG, VMH, KEGG or MetaCyc, so a group may be only a fragment of its pathway.

Subsystems (reactions, genes):
- Reactions with no subsystem: 265, 150
- Transport: 166, 195
- Exchange/demand reaction: 132, 0
- Purine metabolism: 50, 41
- Pyrimidine metabolism: 30, 18
- Fatty acid biosynthesis: 30, 19
- Arginine and proline metabolism: 28, 45
- Porphyrin and chlorophyll metabolism: 22, 16
- Glycine, serine and threonine metabolism: 20, 27
- Cysteine and methionine metabolism: 18, 27
- Phenylalanine, tyrosine and tryptophan biosynthesis: 18, 14
- Glycolysis / Gluconeogenesis: 16, 20
- Valine, leucine and isoleucine degradation: 16, 14
- Pentose phosphate pathway: 16, 14
- Lipopolysaccharide biosynthesis: 16, 8
- Histidine metabolism: 15, 23
- Fatty acid elongation: 14, 7
- Alanine, aspartate and glutamate metabolism: 13, 36
- Nicotinate and nicotinamide metabolism: 11, 10
- Fatty Acid Degradation: 11, 15
- Ubiquinone and other terpenoid-quinone biosynthesis: 11, 17
- Benzoate degradation: 10, 16
- Terpenoid backbone biosynthesis: 10, 2
- Riboflavin metabolism: 9, 5
- Vitamin B6 metabolism: 9, 8
- Folate biosynthesis: 9, 5
- Lysine biosynthesis: 9, 11
- Glyoxylate and dicarboxylate metabolism: 8, 9
- Pyruvate metabolism: 8, 12
- Amino sugar and nucleotide sugar metabolism: 8, 5
- Citrate cycle (TCA cycle): 7, 11
- Starch and sucrose metabolism: 7, 5
- Peptidoglycan biosynthesis: 7, 7
- biotin biosynthesis I: 7, 8
- Exchange and demand reactions: 6, 0
- Glutathione metabolism: 6, 10
- Phenylalanine metabolism: 6, 20
- Streptomycin biosynthesis: 6, 9
- Pantothenate and CoA biosynthesis: 6, 6
- Valine, leucine and isoleucine biosynthesis: 6, 4
- Pentose and glucuronate interconversions: 5, 6
- Lysine degradation: 5, 4
- Tyrosine metabolism: 5, 7
- superpathway of chorismate metabolism: 4, 3
- beta-Alanine metabolism: 4, 9
- Phosphonate and phosphinate metabolism: 4, 8
- Fructose and mannose metabolism: 4, 5
- Sulfur metabolism: 4, 6
- Ascorbate and aldarate metabolism: 4, 3
- D-Glutamine and D-glutamate metabolism: 3, 2
- Thiamine metabolism: 3, 2
- Glycerophospholipid metabolism: 3, 3
- Nitrogen metabolism: 3, 3
- Glycerolipid metabolism: 3, 9
- One carbon pool by folate: 3, 2
- L-idonate degradation: 3, 2
- Inositol phosphate metabolism: 3, 3
- Butanoate metabolism: 2, 8
- Synthesis and degradation of ketone bodies: 2, 3
- Methane metabolism: 2, 1
- Propanoate metabolism: 2, 5
- Tryptophan metabolism: 2, 2
- Aminobenzoate degradation: 2, 2
- adenosylcobalamin biosynthesis II (aerobic): 2, 2
- long-chain fatty acid activation: 2, 6
- Lipoic acid metabolism: 2, 1
- Lipid A-core biosynthesis (E. coli K-12): 2, 2
- aerobic respiration I (cytochrome c): 2, 8
- molybdenum cofactor biosynthesis: 2, 2
- bis(guanylyl molybdenum cofactor) biosynthesis: 2, 1
- (aminomethyl)phosphonate degradation: 1, 1
- iron reduction and absorption: 1, 0
- pyruvate fermentation to acetate and lactate I: 1, 3
- superoxide radicals degradation: 1, 2
- Galactose metabolism: 1, 1
- Carbon fixation pathways in prokaryotes: 1, 2
- pentose phosphate pathway (oxidative branch) I: 1, 1
- glycerol degradation V: 1, 1
- Carbon fixation in photosynthetic organisms: 1, 2
- D-Alanine metabolism: 1, 1
- Biosynthesis of siderophore group nonribosomal peptides: 1, 2
- Biotin metabolism: 1, 1
- Selenocompound metabolism: 1, 1
- Cyanoamino acid metabolism: 1, 1
- Taurine and hypotaurine metabolism: 1, 1
- Styrene degradation: 1, 1
- rubber biosynthesis: 1, 1
- superpathway of purine nucleotides de novo biosynthesis II: 1, 1
- 1,3-propanediol biosynthesis (engineered): 1, 1
- vancomycin resistance I: 1, 1
- Geraniol degradation: 1, 1
- 9-decynoate biosynthesis: 1, 3
- enterobacterial common antigen biosynthesis: 1, 2
- ATP biosynthesis: 1, 3
- ketogluconate metabolism: 1, 1
- sporopollenin precursors biosynthesis: 1, 1
- Biosynthesis of unsaturated fatty acids: 1, 1
- TCA cycle VII (acetate-producers): 1, 2
- superpathway of phospholipid biosynthesis I (bacteria): 1, 1
- lipoate biosynthesis and incorporation III (Bacillus): 1, 1
- L-lysine degradation VII: 1, 0
- thiazole biosynthesis II (aerobic bacteria): 1, 1
- guanylyl molybdenum cofactor biosynthesis: 1, 1
- glycogen degradation I: 1, 1
- superpathway of fucose and rhamnose degradation: 1, 1
- biotin biosynthesis II: 1, 1
- arsenic detoxification (yeast): 1, 1
- prenylated FMNH2 biosynthesis: 1, 1

Biomass reaction GramNegativeBiomass auto biomass: 40.1102 ATP + 35.5403 H2O + 0.00280616 Thiamine diphosphate + 0.00280616 Riboflavin + 0.00280616 Fe2+ + 0.00280616 Iron (Fe3+) + 0.00280616 Nicotinamide adenine dinucleotide + 0.00280616 Nicotinamide adenine dinucleotide phosphate + 0.219088 L-Glutamate + 0.219088 L-Glutamine + 0.00280616 Reduced glutathione + 0.0908319 UTP + 0.00280616 FMN + 0.00280616 Flavin adenine dinucleotide oxidized + 0.00280616 Pyridoxal 5'-phosphate + 0.127801 L-Methionine + 0.00280616 S-Adenosyl-L-methionine + 0.00280616 Coenzyme A + 0.179456 L-Serine + 0.427934 L-Alanine + 0.00280616 Protoheme + 0.135407 GTP + 0.200831 L-Aspartate + 0.00280616 UDP-N-acetyl-D-glucosamine + 0.285438 L-Lysine + 0.200831 L-Asparagine + 0.50987 Glycine + 0.246697 L-Arginine + 0.0841036 CTP + 0.184355 L-Proline + 0.0472019 L-Tryptophan + 0.154519 L-Phenylalanine + 0.120677 L-Tyrosine + 0.211073 L-Threonine + 0.0761465 L-Cysteine + 0.00280616 10-Formyltetrahydrofolate + 0.00280616 5,6,7,8-Tetrahydrofolate + 0.00280616 5-Methyltetrahydrofolate + 0.375389 L-Leucine + 0.0127191 DATP + 0.00280616 Putrescine + 0.0792636 L-Histidine + 0.352233 L-Valine + 0.00280616 Adenosylcobalamin + 0.0193189 DGTP + 0.00280616 Spermidine + 0.0127191 DTTP + 0.241799 L-Isoleucine + 0.0193189 DCTP + 0.00280616 Siroheme + 0.0250106 Undecaprenyl diphosphate + 0.00280616 Zinc + 0.00280616 Sulfate + 0.00280616 Potassium + 0.00280616 ACP + 0.00280616 Calcium + 0.00280616 Copper + 0.00280616 Magnesium + 0.00280616 Manganese + 0.0311453 Phosphatidylethanolamine (dioctadecanoyl, n-C18:0) + 0.0311453 Phosphatidylglycerol (dioctadecanoyl, n-C18:0) + 0.0311453 Cardiolipin (tetraoctadecanoyl, n-C18:0) + 0.00280616 Chloride + 0.00280616 Co2+ + 0.00280616 Menaquinone 8 + 0.00280616 2-Demethylmenaquinone 8 + 0.0250106 Core oligosaccharide lipid A + 0.00280616 Ubiquinone-8 + 0.00280616 Biotin + 0.0250106 PGP + proteinsynth + dnarep + rnatrans => 40 H+ + 40 ADP + 39.9972 Phosphate + Biomass: total + 0.484594 Diphosphate + 0.00280616 5,6-Dimethylbenzimidazole + 0.00280616 Cobinamide + 0.00280616 Apoprotein + 0.0250106 PGPm1